Tryptophan metabolism in Streptococcus agalactiae STIR CD 01
Subsystem of AGORA2 Streptococcus agalactiae STIR CD 01, a genome-scale metabolic model of Streptococcus agalactiae STIR CD 01, version 2.01. It holds 6 reactions and 6 genes.

1. 5-Hydroxy-L-Tryptophan Decarboxy-Lyase, EC 4.1.1.28
   5-hydroxy-L-tryptophan + H+ -> CO2 + Serotonin  (cytosol)
   Genes: WP_000019270.1 or SAG0120_RS0106335

2. 5-Hydroxykynurenamine Decarboxy-Lyase, EC 4.1.1.28
   5-hydroxykynurenine + H+ -> 5-Hydroxykynurenamine + CO2  (cytosol)
   Genes: WP_000019270.1 or SAG0120_RS0106335

3. Acetyl Coenzyme A C-Acetyltransferase, EC 2.3.1.9
   2 Acetyl-CoA <-> Acetoacetyl-CoA + CoA  (cytosol)
   Genes: SAG0120_RS0106710 or (WP_000796107.1 or SAG0120_RS0106710)

4. 5-(2-Formylethyl)-4,6-dihydroxypicolinate: NADP+ Oxidoreductase
   5-(beta-Formylethyl)-4,6-dihydroxypicolinate + H2O + NADP+ <-> 5-(beta-Carboxyethyl)-4,6-dihydroxypicolinate + 2 H+ + NADPH  (cytosol)
   Genes: SAG0120_RS0108615 or WP_000542450.1

5. 5-(2-Formylethyl)-4,6-dihydroxypicolinate: NAD+ Oxidoreductase
   5-(beta-Formylethyl)-4,6-dihydroxypicolinate + H2O + NAD+ <-> 5-(beta-Carboxyethyl)-4,6-dihydroxypicolinate + 2 H+ + NADH  (cytosol)
   Genes: SAG0120_RS0108615 or WP_000542450.1

6. L-Tryptophan Decarboxy-Lyase, EC 4.1.1.28
   H+ + L-tryptophan -> CO2 + Tryptamine  (cytosol)
   Genes: WP_000019270.1 or SAG0120_RS0106335

Genes: WP_000019270.1, SAG0120_RS0106335, SAG0120_RS0106710, WP_000796107.1, SAG0120_RS0108615, WP_000542450.1